De Novo Triacylglycerol Biosynthesis TG(20:3(8Z,11Z,14Z)/20:5(5Z,8Z,11Z,14Z,17Z)/24:1(15Z)) (SMP0076741, PW077757)

Organism: Bos taurus
Category: Metabolic

Description
A triglyceride (TG, triacylglycerol, TAG, or triacylglyceride) is an ester derived from glycerol and three fatty acids. Triglycerides are the main constituents of body fat in humans and other animals, as well as vegetable fat. They are also present in the blood to enable the bidirectional transference of adipose fat and blood glucose from the liver, and are a major component of human skin oils (Wikipedia). De novo biosynthesis of triglycerides is also known as the phosphatidic acid pathway, and it is mainly associated with the liver and adipose tissue. All membrane-localized enzymes are coloured dark green in the image. First, dihydroxyacetone phosphate (or glycerone phosphate) from glycolysis is used by the cytosolic enzyme glycerol-3-phosphate dehydrogenase [NAD(+)] to synthesize sn-glycerol 3-phosphate. Second, the mitochondrial outer membrane enzyme glycerol-3-phosphate acyltransferase esterifies an acyl-group to the sn-1 position of sn-glycerol 3-phosphate to form 1-acyl-sn-glycerol 3-phosphate (lysophosphatidic acid or LPA). The next three steps are localized to the endoplasmic reticulum membrane. The enzyme 1-acyl-sn-glycerol-3-phosphate acyltransferase converts LPA into phosphatidic acid (1,2-diacyl-sn-glycerol 3-phosphate) by esterifying an acyl-group to the sn-2 position of the glycerol backbone. Next, magnesium-dependent phosphatidate phosphatase catalyzes the conversion of phosphatidic acid into diacylglycerol. Last, the enzyme diacylglycerol O-acyltransferase synthesizes triacylglycerol from diacylglycerol and a fatty acyl-CoA.

Reactions and transport
1. NADH + Dihydroxyacetone phosphate + Hydrogen Ion => NAD + Glycerol 3-phosphate; catalyst: Glycerol-3-phosphate dehydrogenase [NAD(+)], cytoplasmic (GPD1)
2. Dihomo-gamma-Linolenoyl-CoA + Glycerol 3-phosphate => Coenzyme A + LPA(20:3(8Z,11Z,14Z)/0:0); catalyst: Dihydroxyacetone phosphate acyltransferase (GNPAT)
3. Transport: LPA(20:3(8Z,11Z,14Z)/0:0) [Mitochondrial Outer Membrane] => LPA(20:3(8Z,11Z,14Z)/0:0) [Endoplasmic Reticulum Membrane]
4. Eicosapentaenoyl-CoA + LPA(20:3(8Z,11Z,14Z)/0:0) => Coenzyme A + PA(20:3(8Z,11Z,14Z)/20:5(5Z,8Z,11Z,14Z,17Z)); catalyst: 1-acyl-sn-glycerol-3-phosphate acyltransferase alpha (AGPAT1)
5. Water + PA(20:3(8Z,11Z,14Z)/20:5(5Z,8Z,11Z,14Z,17Z)) => DG(20:3(8Z,11Z,14Z)/20:5(5Z,8Z,11Z,14Z,17Z)/0:0) + Phosphate; catalyst: Lipin 1 (LPIN1)
6. DG(20:3(8Z,11Z,14Z)/20:5(5Z,8Z,11Z,14Z,17Z)/0:0) + Nervonoyl-CoA => Coenzyme A + TG(20:3(8Z,11Z,14Z)/20:5(5Z,8Z,11Z,14Z,17Z)/24:1(15Z)); catalyst: Diacylglycerol O-acyltransferase 1 (DGAT1)

Linked pathways
Glycolysis via Dihydroxyacetone phosphate

Proteins
Glycerol-3-phosphate dehydrogenase [NAD(+)], cytoplasmic (GPD1, Q5EA88); Dihydroxyacetone phosphate acyltransferase (GNPAT, A4IF87); Lipin 1 (LPIN1, E1BPE8); Diacylglycerol O-acyltransferase 1 (DGAT1, Q8MK44); 1-acyl-sn-glycerol-3-phosphate acyltransferase alpha (AGPAT1, Q95JH2)

Metabolites
Coenzyme A; DG(20:3(8Z,11Z,14Z)/20:5(5Z,8Z,11Z,14Z,17Z)/0:0); Dihomo-gamma-Linolenoyl-CoA; Dihydroxyacetone phosphate; Eicosapentaenoyl-CoA; Glycerol 3-phosphate; Hydrogen Ion; LPA(20:3(8Z,11Z,14Z)/0:0); NAD; NADH; Nervonoyl-CoA; PA(20:3(8Z,11Z,14Z)/20:5(5Z,8Z,11Z,14Z,17Z)); Phosphate; TG(20:3(8Z,11Z,14Z)/20:5(5Z,8Z,11Z,14Z,17Z)/24:1(15Z)); Water

References
PMID 8944226